# Inositol phosphate metabolism - Sulfitobacter sp. LC.270.F.C4
KEGG pathway slcz00562
Organism: Sulfitobacter sp. LC.270.F.C4 (Prokaryotes > Bacteria > Alphaproteobacteria > Sulfitobacter)
Projected from a reference pathway through KEGG orthologs, so not all of it need apply to this organism.
Only part of this genome's gene assignments is listed here.
Class: Metabolism > Carbohydrate metabolism

Reactions
- 3-Oxopropanoate => Acetyl-CoA. 3-Oxopropanoate + CoA + NAD+ <=> Acetyl-CoA + CO2 + NADH + H+ (R00705, EC 1.2.1.18, 1.2.1.27). Catalysed by malonate-semialdehyde dehydrogenase (acetylating) / methylmalonate-semialdehyde dehydrogenase: R1T45_14885.
- 3-Oxopropanoate => Acetyl-CoA. 3-Oxopropanoate + CoA + NADP+ <=> Acetyl-CoA + CO2 + NADPH + H+ (R00706, EC 1.2.1.18). Catalysed by malonate-semialdehyde dehydrogenase (acetylating) / methylmalonate-semialdehyde dehydrogenase: R1T45_14885.
